Pathway: Histidine metabolism - Psychrobacillus sp. INOP01
KEGG pathway psyb00340
Organism: Psychrobacillus sp. INOP01 (Prokaryotes > Bacteria > Bacilli > Psychrobacillus)
Projected from a reference pathway through KEGG orthologs, so not all of it need apply to this organism.
Class: Metabolism > Amino acid metabolism

[Histidine biosynthesis, PRPP => histidine (module M00026, complete in this genome)]
(1) 5-Phospho-alpha-D-ribose 1-diphosphate <=> 1-(5-Phospho-D-ribosyl)-ATP. 1-(5-Phospho-D-ribosyl)-ATP + Diphosphate <=> ATP + 5-Phospho-alpha-D-ribose 1-diphosphate (R01071, EC 2.4.2.17). Catalysed by ATP phosphoribosyltransferase: KD050_05200.
(2) 1-(5-Phospho-D-ribosyl)-ATP => Phosphoribosyl-AMP. 1-(5-Phospho-D-ribosyl)-ATP + H2O <=> Phosphoribosyl-AMP + Diphosphate (R04035, EC 3.6.1.31). Catalysed by phosphoribosyl-AMP cyclohydrolase / phosphoribosyl-ATP pyrophosphohydrolase: KD050_05180.
(3) Phosphoribosyl-AMP => 5-(5-Phospho-D-ribosylaminoformimino)-1-(5-phosphoribosyl)-imidazole-4-carboxamide. Phosphoribosyl-AMP + H2O <=> 5-(5-Phospho-D-ribosylaminoformimino)-1-(5-phosphoribosyl)-imidazole-4-carboxamide (R04037, EC 3.5.4.19). Catalysed by phosphoribosyl-AMP cyclohydrolase / phosphoribosyl-ATP pyrophosphohydrolase: KD050_05180.
(4) 5-(5-Phospho-D-ribosylaminoformimino)-1-(5-phosphoribosyl)-imidazole-4-carboxamide <=> N-(5'-Phospho-D-1'-ribulosylformimino)-5-amino-1-(5''-phospho-D-ribosyl)-4-imidazolecarboxamide (R04640, EC 5.3.1.16). Catalysed by phosphoribosylformimino-5-aminoimidazole carboxamide ribotide isomerase: hisA (KD050_05185).
(5) N-(5'-Phospho-D-1'-ribulosylformimino)-5-amino-1-(5''-phospho-D-ribosyl)-4-imidazolecarboxamide => D-erythro-1-(Imidazol-4-yl)glycerol 3-phosphate. N-(5'-Phospho-D-1'-ribulosylformimino)-5-amino-1-(5''-phospho-D-ribosyl)-4-imidazolecarboxamide + L-Glutamine <=> D-erythro-1-(Imidazol-4-yl)glycerol 3-phosphate + 1-(5'-Phosphoribosyl)-5-amino-4-imidazolecarboxamide + L-Glutamate (R04558, EC 4.3.2.10). Catalysed by imidazole glycerol-phosphate synthase subunit HisF: hisF (KD050_19805); imidazole glycerol-phosphate synthase subunit HisH: hisH (KD050_19800).
(6) D-erythro-1-(Imidazol-4-yl)glycerol 3-phosphate => 3-(Imidazol-4-yl)-2-oxopropyl phosphate. D-erythro-1-(Imidazol-4-yl)glycerol 3-phosphate <=> 3-(Imidazol-4-yl)-2-oxopropyl phosphate + H2O (R03457, EC 4.2.1.19). Catalysed by imidazoleglycerol-phosphate dehydratase: hisB (KD050_05190).
(7) 3-(Imidazol-4-yl)-2-oxopropyl phosphate <=> L-Histidinol phosphate. L-Histidinol phosphate + 2-Oxoglutarate <=> 3-(Imidazol-4-yl)-2-oxopropyl phosphate + L-Glutamate (R03243, EC 2.6.1.9). Catalysed by histidinol-phosphate aminotransferase: KD050_19430.
(8) L-Histidinol phosphate => L-Histidinol. L-Histidinol phosphate + H2O <=> L-Histidinol + Orthophosphate (R03013, EC 3.1.3.15). Catalysed by histidinol-phosphatase (PHP family): hisJ (KD050_03475).
(9) L-Histidinol => L-Histidinal. L-Histidinol + NAD+ <=> L-Histidinal + NADH + H+ (R03012, EC 1.1.1.23). Catalysed by histidinol dehydrogenase: hisD (KD050_05195).
(10) L-Histidinal => L-Histidine. L-Histidinal + H2O + NAD+ <=> L-Histidine + NADH + H+ (R01163, EC 1.1.1.23). Catalysed by histidinol dehydrogenase: hisD.

[Histidine degradation, histidine => N-formiminoglutamate => glutamate (module M00045, complete in this genome)]
(1) L-Histidine => Urocanate. L-Histidine <=> Urocanate + Ammonia (R01168, EC 4.3.1.3). Catalysed by histidine ammonia-lyase: hutH (KD050_13355).
(2) Urocanate => 4-Imidazolone-5-propanoate. 4-Imidazolone-5-propanoate <=> Urocanate + H2O (R02914, EC 4.2.1.49). Catalysed by urocanate hydratase: hutU (KD050_13365).
(3) 4-Imidazolone-5-propanoate => N-Formimino-L-glutamate. 4-Imidazolone-5-propanoate + H2O <=> N-Formimino-L-glutamate (R02288, EC 3.5.2.7). Catalysed by imidazolonepropionase: hutI (KD050_13360).
(4) N-Formimino-L-glutamate => N-Formyl-L-glutamate. Reaction R02286. No gene is listed for this step.
(5) N-Formyl-L-glutamate => L-Glutamate. Reaction R00525. No gene is listed for this step.
Alternative to steps 4-5: N-Formimino-L-glutamate => L-Glutamate. N-Formimino-L-glutamate + H2O <=> L-Glutamate + Formamide (R02285, EC 3.5.3.8). Catalysed by formiminoglutamase: hutG (KD050_07685).

[Modules complete in this genome]
Histidine biosynthesis, PRPP => histidine (M00026)
Histidine degradation, histidine => N-formiminoglutamate => glutamate (M00045)
